Cardiolipin Biosynthesis CL(10:0/16:0/i-16:0/i-20:0) (SMP0178302)

Organism: Homo sapiens
Category: Metabolic

Summary:
Cardiolipin (CL) is an important component of the inner mitochondrial membrane where it constitutes about 20% of the total lipid composition. It is essential for the optimal function of numerous enzymes that are involved in mitochondrial energy metabolism (Wikipedia). Cardiolipin biosynthesis occurs mainly in the mitochondria, but there also exists an alternative synthesis route for CDP-diacylglycerol that takes place in the endoplasmic reticulum. This second route may supplement this pathway. All membrane-localized enzymes are coloured dark green in the image. First, dihydroxyacetone phosphate (or glycerone phosphate) from glycolysis is used by the cytosolic enzyme glycerol-3-phosphate dehydrogenase [NAD(+)] to synthesize sn-glycerol 3-phosphate. Second, the mitochondrial outer membrane enzyme glycerol-3-phosphate acyltransferase esterifies an acyl-group to the sn-1 position of sn-glycerol 3-phosphate to form 1-acyl-sn-glycerol 3-phosphate (lysophosphatidic acid or LPA). Third, the enzyme 1-acyl-sn-glycerol-3-phosphate acyltransferase converts LPA into phosphatidic acid (PA or 1,2-diacyl-sn-glycerol 3-phosphate) by esterifying an acyl-group to the sn-2 position of the glycerol backbone. PA is then transferred to the inner mitochondrial membrane to continue cardiolipin synthesis. Fourth, magnesium-dependent phosphatidate cytidylyltransferase catalyzes the conversion of PA into CDP-diacylglycerol. Fifth, CDP-diacylglycerol--glycerol-3-phosphate 3-phosphatidyltransferase synthesizes phosphatidylglycerophosphate (PGP). Sixth, phosphatidylglycerophosphatase and protein-tyrosine phosphatase dephosphorylates PGP to form phosphatidylglycerol (PG). Last, cardiolipin synthase catalyzes the synthesis of cardiolipin by transferring a phosphatidyl group from a second CDP-diacylglycerol to PG. It requires a divalent metal cation cofactor.

Reactions among these elements:
1. Dihydroxyacetone phosphate + NADH => Glycerol 3-phosphate + NAD; catalyst: Glycerol-3-phosphate dehydrogenase [NAD(+)], cytoplasmic (GPD1)
2. Decanoyl-CoA + Glycerol 3-phosphate => Coenzyme A + LysoPA(10:0/0:0); catalyst: Glycerol-3-phosphate acyltransferase (GPAM), glycerol-3-phosphate acyltransferase

Proteins:
Glycerol-3-phosphate dehydrogenase [NAD(+)], cytoplasmic (GPD1, P21695); 1-Acyl-sn-glycerol-3-phosphate acyltransferase epsilon (AGPAT5, Q9NUQ2); Phosphatidate cytidylyltransferase 2 (CDS2, O95674); CDP-diacylglycerol--glycerol-3-phosphate 3-phosphatidyltransferase, mitochondrial (PGS1, Q32NB8); Phosphatidylglycerophosphatase and protein-tyrosine phosphatase 1 (PTPMT1, Q8WUK0); Cardiolipin synthase (CRLS1, Q9UJA2); Glycerol-3-phosphate acyltransferase

Genes in the diagram:
GPAM

Metabolites:
CDP-DG(10:0/16:0); CDP-DG(i-16:0/i-20:0); Coenzyme A; Cytidine monophosphate; Cytidine triphosphate; Decanoyl-CoA; Dihydroxyacetone phosphate; Glycerol 3-phosphate; Hydrogen Ion; LysoPA(10:0/0:0); NAD; NADH; PA(10:0/16:0); PG(16:0/16:0); PGP(10:0/16:0); Phosphate; Pyrophosphate; Water

References:
PMID 16678169, PMID 21173190, PMID 22409430, PMID 16460752, PMID 24549054, PMID 7772607, PMID 14702039, PMID 17974005